Transport in Saccharomyces cerevisiae S288C (part 3 of 38)
Subsystem of ecYeast9-integrated (HanhanXioyoge/ECOMAP), a genome-scale metabolic model of Saccharomyces cerevisiae S288C. It holds 5252 reactions and 573 genes.
The model file names no subsystems; reactions are grouped by the subsystem or pathway that their identifiers have in BiGG, VMH, KEGG or MetaCyc, so a group may be only a fragment of its pathway.

286. ergosteryl ester hydrolase (18:1), lipid particle, EC 3.1.1.13
   H2O [lipid particle] + ergosteryl oleate [lipid particle] + 4998.33 prot_P34163 [cytoplasm] => ergosterol [lipid particle] + H+ [lipid particle] + oleate [lipid particle]
   Genes: TGL1 [YKL140W]

287. ergosterol transport (reversible)
   ergosterol [lipid particle] => ergosterol [cytoplasm]

288. ergosterol transport (reversible)
   ergosterol [cytoplasm] + 3.62552 prot_P40550 [cytoplasm] => ergosterol [extracellular]
   Genes: PDR11 [YIL013C]

289. ergosterol transport
   ergosterol [extracellular] + 3.62552 prot_P40550 [cytoplasm] => ergosterol [cytoplasm]
   Genes: PDR11 [YIL013C]

290. ergosterol transport (reversible)
   ergosterol [cytoplasm] + 3.56258 prot_Q08409 [cytoplasm] => ergosterol [extracellular]
   Genes: AUS1 [YOR011W]

291. ergosterol transport
   ergosterol [extracellular] + 3.56258 prot_Q08409 [cytoplasm] => ergosterol [cytoplasm]
   Genes: AUS1 [YOR011W]

292. ergosterol transport (reversible)
   ergosterol [cytoplasm] + 3.62552 prot_P40550 [cytoplasm] => ergosterol [cell envelope]
   Genes: PDR11 [YIL013C]

293. ergosterol transport
   ergosterol [cell envelope] + 3.62552 prot_P40550 [cytoplasm] => ergosterol [cytoplasm]
   Genes: PDR11 [YIL013C]

294. ergosterol transport (reversible)
   ergosterol [cytoplasm] + 3.56258 prot_Q08409 [cytoplasm] => ergosterol [cell envelope]
   Genes: AUS1 [YOR011W]

295. ergosterol transport
   ergosterol [cell envelope] + 3.56258 prot_Q08409 [cytoplasm] => ergosterol [cytoplasm]
   Genes: AUS1 [YOR011W]

296. ergosterol transport (reversible)
   ergosterol [cytoplasm] => ergosterol [endoplasmic reticulum]

297. ergosterol transport
   ergosterol [endoplasmic reticulum] => ergosterol [cytoplasm]

298. ergosterol transport
   ergosterol [cytoplasm] => ergosterol [lipid particle]

299. ergosterol transport, cytoplasm-ER membrane
   ergosterol [cytoplasm] => ergosterol [endoplasmic reticulum membrane]

300. acyl-CoA:sterol acyltransferase (oleoyl-CoA:ergosterol), ER membrane, EC 2.3.1.26
   oleoyl-CoA [endoplasmic reticulum membrane] + ergosterol [endoplasmic reticulum membrane] + 0.0019912 prot_P53629 [cytoplasm] => CoA [endoplasmic reticulum membrane] + ergosteryl oleate [endoplasmic reticulum membrane]
   Genes: ARE2 [YNR019W]

301. ergosteryl oleate [endoplasmic reticulum membrane] SLIME rxn
   ergosteryl oleate [endoplasmic reticulum membrane] => 0.661108 ergosterol ester backbone [endoplasmic reticulum membrane] + 0.282467 C18:1 chain [cytoplasm]

302. ergosterol ester transport, ER membrane-cytoplasm
   ergosterol ester backbone [endoplasmic reticulum membrane] => ergosterol ester backbone [cytoplasm]

303. ergosterol ester transport, ER membrane-cytoplasm (reversible)
   ergosterol ester backbone [cytoplasm] => ergosterol ester backbone [endoplasmic reticulum membrane]

304. ergosterol transport, cytoplasm-ER membrane (reversible)
   ergosterol [endoplasmic reticulum membrane] => ergosterol [cytoplasm]

305. ergosterol transport, ER-ER membrane (reversible)
   ergosterol [endoplasmic reticulum membrane] => ergosterol [endoplasmic reticulum]

306. ergosterol transport, ER-ER membrane
   ergosterol [endoplasmic reticulum] => ergosterol [endoplasmic reticulum membrane]

307. ergosteryl ester hydrolase (18:1), lipid particle, EC 3.1.1.13
   H2O [lipid particle] + ergosteryl oleate [lipid particle] + 5278.41 prot_Q07804 [cytoplasm] => ergosterol [lipid particle] + H+ [lipid particle] + oleate [lipid particle]
   Genes: YEH1 [YLL012W]

308. ergosteryl oleate transport, ER membrane-lipid particle (reversible)
   ergosteryl oleate [lipid particle] => ergosteryl oleate [endoplasmic reticulum membrane]

309. acyl-CoA:sterol acyltransferase (oleoyl-CoA:fecosterol), ER membrane, EC 2.3.1.26
   oleoyl-CoA [endoplasmic reticulum membrane] + fecosterol [endoplasmic reticulum membrane] + 0.00192637 prot_P25628 [cytoplasm] => CoA [endoplasmic reticulum membrane] + fecosteryl oleate [endoplasmic reticulum membrane]
   Genes: ARE1 [YCR048W]

310. acyl-CoA:sterol acyltransferase (oleoyl-CoA:fecosterol), ER membrane (reversible), EC 2.3.1.26
   CoA [endoplasmic reticulum membrane] + fecosteryl oleate [endoplasmic reticulum membrane] + 0.00192637 prot_P25628 [cytoplasm] => oleoyl-CoA [endoplasmic reticulum membrane] + fecosterol [endoplasmic reticulum membrane]
   Genes: ARE1 [YCR048W]

311. acyl-CoA:sterol acyltransferase (oleoyl-CoA:lanosterol), ER membrane, EC 2.3.1.26
   oleoyl-CoA [endoplasmic reticulum membrane] + lanosterol [endoplasmic reticulum membrane] + 0.00192637 prot_P25628 [cytoplasm] => CoA [endoplasmic reticulum membrane] + lanosteryl oleate [endoplasmic reticulum membrane]
   Genes: ARE1 [YCR048W]

312. lanosteryl oleate transport, ER membrane-lipid particle
   lanosteryl oleate [endoplasmic reticulum membrane] => lanosteryl oleate [lipid particle]

313. lanosteryl ester hydrolase (18:1), lipid particle, EC 3.1.1.13
   H2O [lipid particle] + lanosteryl oleate [lipid particle] + 5278.41 prot_Q07804 [cytoplasm] => H+ [lipid particle] + oleate [lipid particle] + lanosterol [lipid particle]
   Genes: YEH1 [YLL012W]

314. lanosterol transport, ER membrane-lipid particle (reversible)
   lanosterol [lipid particle] => lanosterol [endoplasmic reticulum membrane]

315. lanosterol transport, cytoplasm-ER membrane (reversible)
   lanosterol [endoplasmic reticulum membrane] => lanosterol [cytoplasm]

316. lanosterol transport (reversible)
   lanosterol [cytoplasm] + 3.62552 prot_P40550 [cytoplasm] => lanosterol [extracellular]
   Genes: PDR11 [YIL013C]

317. lanosterol transport
   lanosterol [extracellular] + 3.62552 prot_P40550 [cytoplasm] => lanosterol [cytoplasm]
   Genes: PDR11 [YIL013C]

318. lanosterol transport (reversible)
   lanosterol [cytoplasm] + 3.56258 prot_Q08409 [cytoplasm] => lanosterol [extracellular]
   Genes: AUS1 [YOR011W]

319. lanosterol transport
   lanosterol [extracellular] + 3.56258 prot_Q08409 [cytoplasm] => lanosterol [cytoplasm]
   Genes: AUS1 [YOR011W]

320. lanosterol transport, cytoplasm-ER membrane
   lanosterol [cytoplasm] => lanosterol [endoplasmic reticulum membrane]

321. lanosterol transport, ER membrane-lipid particle
   lanosterol [endoplasmic reticulum membrane] => lanosterol [lipid particle]

322. lanosteryl oleate transport, ER membrane-lipid particle (reversible)
   lanosteryl oleate [lipid particle] => lanosteryl oleate [endoplasmic reticulum membrane]

323. acyl-CoA:sterol acyltransferase (oleoyl-CoA:zymosterol), ER membrane, EC 2.3.1.26
   oleoyl-CoA [endoplasmic reticulum membrane] + zymosterol [endoplasmic reticulum membrane] + 0.00192637 prot_P25628 [cytoplasm] => CoA [endoplasmic reticulum membrane] + zymosteryl oleate [endoplasmic reticulum membrane]
   Genes: ARE1 [YCR048W]

324. acyl-CoA:sterol acyltransferase (oleoyl-CoA:zymosterol), ER membrane (reversible), EC 2.3.1.26
   CoA [endoplasmic reticulum membrane] + zymosteryl oleate [endoplasmic reticulum membrane] + 0.00192637 prot_P25628 [cytoplasm] => oleoyl-CoA [endoplasmic reticulum membrane] + zymosterol [endoplasmic reticulum membrane]
   Genes: ARE1 [YCR048W]

325. fatty-acid--CoA ligase (octadecenoate), ER membrane (reversible), EC 6.2.1.3
   oleoyl-CoA [endoplasmic reticulum membrane] + AMP [endoplasmic reticulum membrane] + diphosphate [endoplasmic reticulum membrane] + 61.2501 prot_P47912 [cytoplasm] => CoA [endoplasmic reticulum membrane] + ATP [endoplasmic reticulum membrane] + oleate [endoplasmic reticulum membrane]
   Genes: FAA4 [YMR246W]

326. fatty-acid--CoA ligase (octadecenoate), ER membrane, EC 6.2.1.3
   CoA [endoplasmic reticulum membrane] + ATP [endoplasmic reticulum membrane] + oleate [endoplasmic reticulum membrane] + 745.843 prot_P30624 [cytoplasm] => oleoyl-CoA [endoplasmic reticulum membrane] + AMP [endoplasmic reticulum membrane] + diphosphate [endoplasmic reticulum membrane]
   Genes: FAA1 [YOR317W]

327. fatty-acid--CoA ligase (octadecenoate), ER membrane (reversible), EC 6.2.1.3
   oleoyl-CoA [endoplasmic reticulum membrane] + AMP [endoplasmic reticulum membrane] + diphosphate [endoplasmic reticulum membrane] + 61.7249 prot_P30624 [cytoplasm] => CoA [endoplasmic reticulum membrane] + ATP [endoplasmic reticulum membrane] + oleate [endoplasmic reticulum membrane]
   Genes: FAA1 [YOR317W]

328. oleate transport, cytoplasm-ER membrane (reversible)
   oleate [endoplasmic reticulum membrane] => oleate [cytoplasm]

329. octadecenoate (n-C18:1) transport, cytoplasm-lipid particle
   oleate [cytoplasm] => oleate [lipid particle]

330. oleate transport, cell envelope-cytoplasm (reversible)
   oleate [cytoplasm] => oleate [cell envelope]

331. oleate transport, cell envelope-cytoplasm
   oleate [cell envelope] => oleate [cytoplasm]

332. oleate transport
   oleate [cytoplasm] => oleate [mitochondrion]

333. oleate transport (reversible)
   oleate [mitochondrion] => oleate [cytoplasm]

334. glycerol-3-phosphate acyltransferase (18:1), ER membrane, EC 2.3.1.15, 2.3.1.42
   2 H+ [endoplasmic reticulum membrane] + oleoyl-CoA [endoplasmic reticulum membrane] + glycerol 3-phosphate [endoplasmic reticulum membrane] + 253.102 prot_P36148 [cytoplasm] => CoA [endoplasmic reticulum membrane] + 1-acyl-sn-glycerol 3-phosphate (18:1) [endoplasmic reticulum membrane]
   Genes: GPT2 [YKR067W]

335. 1-acyl-sn-glycerol-3-phosphate acyltransferase (1-18:1, 2-16:1), ER membrane, EC 2.3.1.23, 2.3.1.51
   palmitoleoyl-CoA(4-) [endoplasmic reticulum membrane] + 1-acyl-sn-glycerol 3-phosphate (18:1) [endoplasmic reticulum membrane] + 0.594469 prot_Q08548 [cytoplasm] => CoA [endoplasmic reticulum membrane] + phosphatidate (1-18:1, 2-16:1) [endoplasmic reticulum membrane]
   Genes: ALE1 [YOR175C]

336. PA phosphatase (1-18:1, 2-16:1), ER membrane, EC 3.1.3.4
   H2O [endoplasmic reticulum membrane] + phosphatidate (1-18:1, 2-16:1) [endoplasmic reticulum membrane] + 2.28089 prot_P32567 [cytoplasm] => 2 H+ [endoplasmic reticulum membrane] + phosphate [endoplasmic reticulum membrane] + diglyceride (1-18:1, 2-16:1) [endoplasmic reticulum membrane]
   Genes: PAH1 [YMR165C]

337. diacylglycerol acyltransferase (1-18:1, 2-16:1, 3-16:0), ER membrane, EC 2.3.1.20, 2.3.1.22, 2.3.1.26
   palmitoyl-CoA [endoplasmic reticulum membrane] + diglyceride (1-18:1, 2-16:1) [endoplasmic reticulum membrane] + 21.6223 prot_P25628 [cytoplasm] => CoA [endoplasmic reticulum membrane] + triglyceride (1-18:1, 2-16:1, 3-16:0) [endoplasmic reticulum membrane]
   Genes: ARE1 [YCR048W]

338. TAG (1-18:1, 2-16:1, 3-16:0) transport, ER membrane-lipid particle
   triglyceride (1-18:1, 2-16:1, 3-16:0) [endoplasmic reticulum membrane] => triglyceride (1-18:1, 2-16:1, 3-16:0) [lipid particle]

339. TAG lipase (1-18:1, 2-16:1, 3-16:0), lipid particle, EC 3.1.1.-, 3.1.1.3
   triglyceride (1-18:1, 2-16:1, 3-16:0) [lipid particle] + H2O [lipid particle] + 0.977575 prot_P38139 [cytoplasm] => H+ [lipid particle] + palmitate [lipid particle] + diglyceride (1-18:1, 2-16:1) [lipid particle]
   Genes: LDH1 [YBR204C]

340. diacylglycerol acyltransferase (1-18:1, 2-16:1, 3-16:0), lipid particle, EC 2.3.1.20, 2.3.1.22
   palmitoyl-CoA [lipid particle] + diglyceride (1-18:1, 2-16:1) [lipid particle] + 14.4055 prot_Q08650 [cytoplasm] => CoA [lipid particle] + triglyceride (1-18:1, 2-16:1, 3-16:0) [lipid particle]
   Genes: DGA1 [YOR245C]

341. TAG lipase (1-18:1, 2-16:1, 3-16:0), lipid particle, EC 3.1.1.-, 3.1.1.3
   triglyceride (1-18:1, 2-16:1, 3-16:0) [lipid particle] + H2O [lipid particle] + 2.31972 prot_P36165 [cytoplasm] => H+ [lipid particle] + palmitate [lipid particle] + diglyceride (1-18:1, 2-16:1) [lipid particle]
   Genes: TGL4 [YKR089C]

342. diacylglycerol acyltransferase (1-18:1, 2-16:1, 3-16:1), lipid particle, EC 2.3.1.20, 2.3.1.22
   palmitoleoyl-CoA(4-) [lipid particle] + diglyceride (1-18:1, 2-16:1) [lipid particle] + 14.4055 prot_Q08650 [cytoplasm] => CoA [lipid particle] + triglyceride (1-18:1, 2-16:1, 3-16:1) [lipid particle]
   Genes: DGA1 [YOR245C]

343. TAG lipase (1-18:1, 2-16:1, 3-16:1), lipid particle, EC 3.1.1.-, 3.1.1.3
   triglyceride (1-18:1, 2-16:1, 3-16:1) [lipid particle] + H2O [lipid particle] + 0.977575 prot_P38139 [cytoplasm] => H+ [lipid particle] + palmitoleate [lipid particle] + diglyceride (1-18:1, 2-16:1) [lipid particle]
   Genes: LDH1 [YBR204C]

344. diacylglycerol acyltransferase (1-18:1, 2-16:1, 3-18:0), lipid particle, EC 2.3.1.20, 2.3.1.22
   stearoyl-CoA [lipid particle] + diglyceride (1-18:1, 2-16:1) [lipid particle] + 14.4055 prot_Q08650 [cytoplasm] => CoA [lipid particle] + triglyceride (1-18:1, 2-16:1, 3-18:0) [lipid particle]
   Genes: DGA1 [YOR245C]

345. TAG lipase (1-18:1, 2-16:1, 3-18:0), lipid particle, EC 3.1.1.-, 3.1.1.3
   triglyceride (1-18:1, 2-16:1, 3-18:0) [lipid particle] + H2O [lipid particle] + 0.977575 prot_P38139 [cytoplasm] => H+ [lipid particle] + stearate [lipid particle] + diglyceride (1-18:1, 2-16:1) [lipid particle]
   Genes: LDH1 [YBR204C]

346. diacylglycerol acyltransferase (1-18:1, 2-16:1, 3-18:1), lipid particle, EC 2.3.1.20, 2.3.1.22
   oleoyl-CoA [lipid particle] + diglyceride (1-18:1, 2-16:1) [lipid particle] + 14.4055 prot_Q08650 [cytoplasm] => CoA [lipid particle] + triglyceride (1-18:1, 2-16:1, 3-18:1) [lipid particle]
   Genes: DGA1 [YOR245C]

347. TAG lipase (1-18:1, 2-16:1, 3-18:1), lipid particle, EC 3.1.1.-, 3.1.1.3
   triglyceride (1-18:1, 2-16:1, 3-18:1) [lipid particle] + H2O [lipid particle] + 0.977575 prot_P38139 [cytoplasm] => H+ [lipid particle] + oleate [lipid particle] + diglyceride (1-18:1, 2-16:1) [lipid particle]
   Genes: LDH1 [YBR204C]

348. DAG lipase (1-18:1, 2-16:1), lipid particle, EC 3.1.1.3
   diglyceride (1-18:1, 2-16:1) [lipid particle] + H2O [lipid particle] + 1.66244 prot_P40308 [cytoplasm] => H+ [lipid particle] + palmitoleate [lipid particle] + 1-monoglyceride (18:1) [lipid particle]
   Genes: TGL3 [YMR313C]

349. MAG lipase (1-18:1), lipid particle, EC 3.1.1.23
   H2O [lipid particle] + 1-monoglyceride (18:1) [lipid particle] + 3.71376 prot_P28321 [cytoplasm] => H+ [lipid particle] + oleate [lipid particle] + glycerol [lipid particle]
   Genes: YJU3 [YKL094W]

350. glycerol transport, lipid particle-cytoplasm
   glycerol [lipid particle] => glycerol [cytoplasm]

351. glycerol transport via channel
   glycerol [cytoplasm] + 1.5923 prot_P43549 [cytoplasm] => glycerol [extracellular]
   Genes: AQY3 [YFL054C]

352. glycerol transport
   glycerol [extracellular] + H+ [extracellular] + 1.43478 prot_P39932 [cytoplasm] => glycerol [cytoplasm] + H+ [cytoplasm]
   Genes: STL1 [YDR536W]

353. glycerol transport via channel
   glycerol [cytoplasm] + 1.66841 prot_P23900 [cytoplasm] => glycerol [extracellular]
   Genes: FPS1 [YLL043W]

354. glycerol transport
   glycerol [extracellular] + H+ [extracellular] + 1.47561 prot_P53154 [cytoplasm] => glycerol [cytoplasm] + H+ [cytoplasm]
   Genes: GUP1 [YGL084C]

355. glycerol transport, lipid particle-cytoplasm (reversible)
   glycerol [cytoplasm] => glycerol [lipid particle]

356. glycerol transport
   glycerol [extracellular] + H+ [extracellular] + 1.60996 prot_Q08929 [cytoplasm] => glycerol [cytoplasm] + H+ [cytoplasm]
   Genes: GUP2 [YPL189W]

357. diglyceride (1-18:1, 2-16:1) transport, cytoplasm-lipid particle (reversible)
   diglyceride (1-18:1, 2-16:1) [lipid particle] => diglyceride (1-18:1, 2-16:1) [cytoplasm]

358. diglyceride (1-18:1, 2-16:1) transport, cytoplasm-ER membrane
   diglyceride (1-18:1, 2-16:1) [cytoplasm] => diglyceride (1-18:1, 2-16:1) [endoplasmic reticulum membrane]

359. diacylglycerol acyltransferase (1-18:1, 2-16:1, 3-16:0), ER membrane, EC 2.3.1.20, 2.3.1.22, 2.3.1.26
   palmitoyl-CoA [endoplasmic reticulum membrane] + diglyceride (1-18:1, 2-16:1) [endoplasmic reticulum membrane] + 22.3499 prot_P53629 [cytoplasm] => CoA [endoplasmic reticulum membrane] + triglyceride (1-18:1, 2-16:1, 3-16:0) [endoplasmic reticulum membrane]
   Genes: ARE2 [YNR019W]

360. triglyceride (1-18:1, 2-16:1, 3-16:0) [endoplasmic reticulum membrane] SLIME rxn
   triglyceride (1-18:1, 2-16:1, 3-16:0) [endoplasmic reticulum membrane] => 0.831358 triglyceride backbone [endoplasmic reticulum membrane] + 0.256429 C16:0 chain [cytoplasm] + 0.254413 C16:1 chain [cytoplasm] + 0.282467 C18:1 chain [cytoplasm]

361. diacylglycerol acyltransferase (1-18:1, 2-16:1, 3-16:0), ER membrane, EC 2.3.1.20, 2.3.1.22, 2.3.1.26
   palmitoyl-CoA [endoplasmic reticulum membrane] + diglyceride (1-18:1, 2-16:1) [endoplasmic reticulum membrane] + 14.4055 prot_Q08650 [cytoplasm] => CoA [endoplasmic reticulum membrane] + triglyceride (1-18:1, 2-16:1, 3-16:0) [endoplasmic reticulum membrane]
   Genes: DGA1 [YOR245C]

362. diacylglycerol acyltransferase (1-18:1, 2-16:1, 3-16:1), ER membrane, EC 2.3.1.20, 2.3.1.22, 2.3.1.26
   palmitoleoyl-CoA(4-) [endoplasmic reticulum membrane] + diglyceride (1-18:1, 2-16:1) [endoplasmic reticulum membrane] + 21.6223 prot_P25628 [cytoplasm] => CoA [endoplasmic reticulum membrane] + triglyceride (1-18:1, 2-16:1, 3-16:1) [endoplasmic reticulum membrane]
   Genes: ARE1 [YCR048W]

363. PE (1-16:0, 2-16:1) diacylglycerol (1-18:1, 2-16:1) acyltransferase, ER membrane (reversible), EC 2.3.1.158
   triglyceride (1-18:1, 2-16:1, 3-16:1) [endoplasmic reticulum membrane] + 1-acylglycerophosphoethanolamine (16:0) [endoplasmic reticulum membrane] + 6048.08 prot_P40345 [cytoplasm] => diglyceride (1-18:1, 2-16:1) [endoplasmic reticulum membrane] + phosphatidylethanolamine (1-16:0, 2-16:1) [endoplasmic reticulum membrane]
   Genes: LRO1 [YNR008W]

364. diacylglycerol acyltransferase (1-18:1, 2-16:1, 3-16:1), ER membrane, EC 2.3.1.20, 2.3.1.22, 2.3.1.26
   palmitoleoyl-CoA(4-) [endoplasmic reticulum membrane] + diglyceride (1-18:1, 2-16:1) [endoplasmic reticulum membrane] + 22.3499 prot_P53629 [cytoplasm] => CoA [endoplasmic reticulum membrane] + triglyceride (1-18:1, 2-16:1, 3-16:1) [endoplasmic reticulum membrane]
   Genes: ARE2 [YNR019W]

365. PE (1-16:1, 2-16:1) diacylglycerol (1-18:1, 2-16:1) acyltransferase, ER membrane (reversible), EC 2.3.1.158
   triglyceride (1-18:1, 2-16:1, 3-16:1) [endoplasmic reticulum membrane] + 1-acylglycerophosphoethanolamine (16:1) [endoplasmic reticulum membrane] + 6048.08 prot_P40345 [cytoplasm] => diglyceride (1-18:1, 2-16:1) [endoplasmic reticulum membrane] + phosphatidylethanolamine (1-16:1, 2-16:1) [endoplasmic reticulum membrane]
   Genes: LRO1 [YNR008W]

366. diacylglycerol acyltransferase (1-18:1, 2-16:1, 3-16:1), ER membrane, EC 2.3.1.20, 2.3.1.22, 2.3.1.26
   palmitoleoyl-CoA(4-) [endoplasmic reticulum membrane] + diglyceride (1-18:1, 2-16:1) [endoplasmic reticulum membrane] + 14.4055 prot_Q08650 [cytoplasm] => CoA [endoplasmic reticulum membrane] + triglyceride (1-18:1, 2-16:1, 3-16:1) [endoplasmic reticulum membrane]
   Genes: DGA1 [YOR245C]

367. PE (1-18:0, 2-16:1) diacylglycerol (1-18:1, 2-16:1) acyltransferase, ER membrane (reversible), EC 2.3.1.158
   triglyceride (1-18:1, 2-16:1, 3-16:1) [endoplasmic reticulum membrane] + 1-acylglycerophosphoethanolamine (18:0) [endoplasmic reticulum membrane] + 6048.08 prot_P40345 [cytoplasm] => diglyceride (1-18:1, 2-16:1) [endoplasmic reticulum membrane] + phosphatidylethanolamine (1-18:0, 2-16:1) [endoplasmic reticulum membrane]
   Genes: LRO1 [YNR008W]

368. diacylglycerol acyltransferase (1-18:1, 2-16:1, 3-18:0), ER membrane, EC 2.3.1.20, 2.3.1.22, 2.3.1.26
   stearoyl-CoA [endoplasmic reticulum membrane] + diglyceride (1-18:1, 2-16:1) [endoplasmic reticulum membrane] + 21.6223 prot_P25628 [cytoplasm] => CoA [endoplasmic reticulum membrane] + triglyceride (1-18:1, 2-16:1, 3-18:0) [endoplasmic reticulum membrane]
   Genes: ARE1 [YCR048W]

369. TAG (1-18:1, 2-16:1, 3-18:0) transport, ER membrane-lipid particle
   triglyceride (1-18:1, 2-16:1, 3-18:0) [endoplasmic reticulum membrane] => triglyceride (1-18:1, 2-16:1, 3-18:0) [lipid particle]

370. TAG lipase (1-18:1, 2-16:1, 3-18:0), lipid particle, EC 3.1.1.-, 3.1.1.3
   triglyceride (1-18:1, 2-16:1, 3-18:0) [lipid particle] + H2O [lipid particle] + 2.31972 prot_P36165 [cytoplasm] => H+ [lipid particle] + stearate [lipid particle] + diglyceride (1-18:1, 2-16:1) [lipid particle]
   Genes: TGL4 [YKR089C]

371. TAG lipase (1-18:1, 2-16:1, 3-18:0), lipid particle, EC 3.1.1.-, 3.1.1.3
   triglyceride (1-18:1, 2-16:1, 3-18:0) [lipid particle] + H2O [lipid particle] + 1.66244 prot_P40308 [cytoplasm] => H+ [lipid particle] + stearate [lipid particle] + diglyceride (1-18:1, 2-16:1) [lipid particle]
   Genes: TGL3 [YMR313C]

372. TAG lipase (1-18:1, 2-16:1, 3-18:0), lipid particle, EC 3.1.1.-, 3.1.1.3
   triglyceride (1-18:1, 2-16:1, 3-18:0) [lipid particle] + H2O [lipid particle] + 1.91319 prot_Q12043 [cytoplasm] => H+ [lipid particle] + stearate [lipid particle] + diglyceride (1-18:1, 2-16:1) [lipid particle]
   Genes: TGL5 [YOR081C]

373. TAG (1-18:1, 2-16:1, 3-18:0) transport, ER membrane-lipid particle (reversible)
   triglyceride (1-18:1, 2-16:1, 3-18:0) [lipid particle] => triglyceride (1-18:1, 2-16:1, 3-18:0) [endoplasmic reticulum membrane]

374. triglyceride (1-18:1, 2-16:1, 3-18:0) [endoplasmic reticulum membrane] SLIME rxn
   triglyceride (1-18:1, 2-16:1, 3-18:0) [endoplasmic reticulum membrane] => 0.859411 triglyceride backbone [endoplasmic reticulum membrane] + 0.254413 C16:1 chain [cytoplasm] + 0.284483 C18:0 chain [cytoplasm] + 0.282467 C18:1 chain [cytoplasm]

375. diacylglycerol acyltransferase (1-18:1, 2-16:1, 3-18:0), ER membrane, EC 2.3.1.20, 2.3.1.22, 2.3.1.26
   stearoyl-CoA [endoplasmic reticulum membrane] + diglyceride (1-18:1, 2-16:1) [endoplasmic reticulum membrane] + 22.3499 prot_P53629 [cytoplasm] => CoA [endoplasmic reticulum membrane] + triglyceride (1-18:1, 2-16:1, 3-18:0) [endoplasmic reticulum membrane]
   Genes: ARE2 [YNR019W]

376. diacylglycerol acyltransferase (1-18:1, 2-16:1, 3-18:0), ER membrane, EC 2.3.1.20, 2.3.1.22, 2.3.1.26
   stearoyl-CoA [endoplasmic reticulum membrane] + diglyceride (1-18:1, 2-16:1) [endoplasmic reticulum membrane] + 14.4055 prot_Q08650 [cytoplasm] => CoA [endoplasmic reticulum membrane] + triglyceride (1-18:1, 2-16:1, 3-18:0) [endoplasmic reticulum membrane]
   Genes: DGA1 [YOR245C]

377. diacylglycerol acyltransferase (1-18:1, 2-16:1, 3-18:1), ER membrane, EC 2.3.1.20, 2.3.1.22, 2.3.1.26
   oleoyl-CoA [endoplasmic reticulum membrane] + diglyceride (1-18:1, 2-16:1) [endoplasmic reticulum membrane] + 21.6223 prot_P25628 [cytoplasm] => CoA [endoplasmic reticulum membrane] + triglyceride (1-18:1, 2-16:1, 3-18:1) [endoplasmic reticulum membrane]
   Genes: ARE1 [YCR048W]

378. PE (1-16:0, 2-18:1) diacylglycerol (1-18:1, 2-16:1) acyltransferase, ER membrane (reversible), EC 2.3.1.158
   triglyceride (1-18:1, 2-16:1, 3-18:1) [endoplasmic reticulum membrane] + 1-acylglycerophosphoethanolamine (16:0) [endoplasmic reticulum membrane] + 6048.08 prot_P40345 [cytoplasm] => diglyceride (1-18:1, 2-16:1) [endoplasmic reticulum membrane] + phosphatidylethanolamine (1-16:0, 2-18:1) [endoplasmic reticulum membrane]
   Genes: LRO1 [YNR008W]

379. diacylglycerol acyltransferase (1-18:1, 2-16:1, 3-18:1), ER membrane, EC 2.3.1.20, 2.3.1.22, 2.3.1.26
   oleoyl-CoA [endoplasmic reticulum membrane] + diglyceride (1-18:1, 2-16:1) [endoplasmic reticulum membrane] + 22.3499 prot_P53629 [cytoplasm] => CoA [endoplasmic reticulum membrane] + triglyceride (1-18:1, 2-16:1, 3-18:1) [endoplasmic reticulum membrane]
   Genes: ARE2 [YNR019W]

380. PE (1-16:1, 2-18:1) diacylglycerol (1-18:1, 2-16:1) acyltransferase, ER membrane (reversible), EC 2.3.1.158
   triglyceride (1-18:1, 2-16:1, 3-18:1) [endoplasmic reticulum membrane] + 1-acylglycerophosphoethanolamine (16:1) [endoplasmic reticulum membrane] + 6048.08 prot_P40345 [cytoplasm] => diglyceride (1-18:1, 2-16:1) [endoplasmic reticulum membrane] + phosphatidylethanolamine (1-16:1, 2-18:1) [endoplasmic reticulum membrane]
   Genes: LRO1 [YNR008W]

381. diacylglycerol acyltransferase (1-18:1, 2-16:1, 3-18:1), ER membrane, EC 2.3.1.20, 2.3.1.22, 2.3.1.26
   oleoyl-CoA [endoplasmic reticulum membrane] + diglyceride (1-18:1, 2-16:1) [endoplasmic reticulum membrane] + 14.4055 prot_Q08650 [cytoplasm] => CoA [endoplasmic reticulum membrane] + triglyceride (1-18:1, 2-16:1, 3-18:1) [endoplasmic reticulum membrane]
   Genes: DGA1 [YOR245C]

382. PE (1-18:0, 2-18:1) diacylglycerol (1-18:1, 2-16:1) acyltransferase, ER membrane (reversible), EC 2.3.1.158
   triglyceride (1-18:1, 2-16:1, 3-18:1) [endoplasmic reticulum membrane] + 1-acylglycerophosphoethanolamine (18:0) [endoplasmic reticulum membrane] + 6048.08 prot_P40345 [cytoplasm] => diglyceride (1-18:1, 2-16:1) [endoplasmic reticulum membrane] + phosphatidylethanolamine (1-18:0, 2-18:1) [endoplasmic reticulum membrane]
   Genes: LRO1 [YNR008W]

383. DAG kinase (1-18:1, 2-16:1), ER membrane, EC 2.7.1.174
   H+ [endoplasmic reticulum membrane] + diglyceride (1-18:1, 2-16:1) [endoplasmic reticulum membrane] + CTP [endoplasmic reticulum membrane] + 8.82743 prot_Q12382 [cytoplasm] => phosphatidate (1-18:1, 2-16:1) [endoplasmic reticulum membrane] + CDP [endoplasmic reticulum membrane]
   Genes: DGK1 [YOR311C]

384. CDP-diacylglycerol synthase (1-18:1, 2-16:1), ER membrane, EC 2.7.7.41
   H+ [endoplasmic reticulum membrane] + phosphatidate (1-18:1, 2-16:1) [endoplasmic reticulum membrane] + CTP [endoplasmic reticulum membrane] + 1.61382 prot_P38221 [cytoplasm] => diphosphate [endoplasmic reticulum membrane] + CDP-diacylglycerol (1-18:1, 2-16:1) [endoplasmic reticulum membrane]
   Genes: CDS1 [YBR029C]

385. CDP-diacylglycerol synthase (1-18:1, 2-16:1), ER membrane (reversible), EC 2.7.7.41
   diphosphate [endoplasmic reticulum membrane] + CDP-diacylglycerol (1-18:1, 2-16:1) [endoplasmic reticulum membrane] + 1.61382 prot_P38221 [cytoplasm] => H+ [endoplasmic reticulum membrane] + phosphatidate (1-18:1, 2-16:1) [endoplasmic reticulum membrane] + CTP [endoplasmic reticulum membrane]
   Genes: CDS1 [YBR029C]

386. phosphatidate (1-18:1, 2-16:1) transport, ER membrane-mitochondrial membrane
   phosphatidate (1-18:1, 2-16:1) [endoplasmic reticulum membrane] => phosphatidate (1-18:1, 2-16:1) [mitochondrial membrane]

387. CDP-diacylglycerol synthase (1-18:1, 2-16:1), mitochondrial membrane, EC 2.7.7.41
   CTP [mitochondrial membrane] + H+ [mitochondrial membrane] + phosphatidate (1-18:1, 2-16:1) [mitochondrial membrane] + 1.61382 prot_P38221 [cytoplasm] => diphosphate [mitochondrial membrane] + CDP-diacylglycerol (1-18:1, 2-16:1) [mitochondrial membrane]
   Genes: CDS1 [YBR029C]

388. CDP-diacylglycerol synthase (1-18:1, 2-16:1), mitochondrial membrane (reversible), EC 2.7.7.41
   diphosphate [mitochondrial membrane] + CDP-diacylglycerol (1-18:1, 2-16:1) [mitochondrial membrane] + 1.61382 prot_P38221 [cytoplasm] => CTP [mitochondrial membrane] + H+ [mitochondrial membrane] + phosphatidate (1-18:1, 2-16:1) [mitochondrial membrane]
   Genes: CDS1 [YBR029C]

389. CDP-diacylglycerol synthase (1-16:0, 2-16:1), mitochondrial membrane, EC 2.7.7.41
   phosphatidate (1-16:0, 2-16:1) [mitochondrial membrane] + CTP [mitochondrial membrane] + H+ [mitochondrial membrane] + 1.61382 prot_P38221 [cytoplasm] => diphosphate [mitochondrial membrane] + CDP-diacylglycerol (1-16:0, 2-16:1) [mitochondrial membrane]
   Genes: CDS1 [YBR029C]

390. CDP-diacylglycerol synthase (1-16:0, 2-16:1), mitochondrial membrane (reversible), EC 2.7.7.41
   diphosphate [mitochondrial membrane] + CDP-diacylglycerol (1-16:0, 2-16:1) [mitochondrial membrane] + 1.61382 prot_P38221 [cytoplasm] => phosphatidate (1-16:0, 2-16:1) [mitochondrial membrane] + CTP [mitochondrial membrane] + H+ [mitochondrial membrane]
   Genes: CDS1 [YBR029C]

391. phosphatidate (1-16:0, 2-16:1) transport, ER membrane-mitochondrial membrane (reversible)
   phosphatidate (1-16:0, 2-16:1) [mitochondrial membrane] => phosphatidate (1-16:0, 2-16:1) [endoplasmic reticulum membrane]

392. PA phosphatase (1-16:0, 2-16:1), ER membrane, EC 3.1.3.4
   H2O [endoplasmic reticulum membrane] + phosphatidate (1-16:0, 2-16:1) [endoplasmic reticulum membrane] + 2.28089 prot_P32567 [cytoplasm] => 2 H+ [endoplasmic reticulum membrane] + phosphate [endoplasmic reticulum membrane] + diglyceride (1-16:0, 2-16:1) [endoplasmic reticulum membrane]
   Genes: PAH1 [YMR165C]

393. diacylglycerol acyltransferase (1-16:0, 2-16:1, 3-18:0), ER membrane, EC 2.3.1.20, 2.3.1.22, 2.3.1.26
   stearoyl-CoA [endoplasmic reticulum membrane] + diglyceride (1-16:0, 2-16:1) [endoplasmic reticulum membrane] + 22.3499 prot_P53629 [cytoplasm] => CoA [endoplasmic reticulum membrane] + triglyceride (1-16:0, 2-16:1, 3-18:0) [endoplasmic reticulum membrane]
   Genes: ARE2 [YNR019W]

394. triglyceride (1-16:0, 2-16:1, 3-18:0) [endoplasmic reticulum membrane] SLIME rxn
   triglyceride (1-16:0, 2-16:1, 3-18:0) [endoplasmic reticulum membrane] => 0.833373 triglyceride backbone [endoplasmic reticulum membrane] + 0.256429 C16:0 chain [cytoplasm] + 0.254413 C16:1 chain [cytoplasm] + 0.284483 C18:0 chain [cytoplasm]

395. diacylglycerol acyltransferase (1-16:0, 2-16:1, 3-18:0), ER membrane, EC 2.3.1.20, 2.3.1.22, 2.3.1.26
   stearoyl-CoA [endoplasmic reticulum membrane] + diglyceride (1-16:0, 2-16:1) [endoplasmic reticulum membrane] + 14.4055 prot_Q08650 [cytoplasm] => CoA [endoplasmic reticulum membrane] + triglyceride (1-16:0, 2-16:1, 3-18:0) [endoplasmic reticulum membrane]
   Genes: DGA1 [YOR245C]

396. diacylglycerol acyltransferase (1-16:0, 2-16:1, 3-18:1), ER membrane, EC 2.3.1.20, 2.3.1.22, 2.3.1.26
   oleoyl-CoA [endoplasmic reticulum membrane] + diglyceride (1-16:0, 2-16:1) [endoplasmic reticulum membrane] + 21.6223 prot_P25628 [cytoplasm] => CoA [endoplasmic reticulum membrane] + triglyceride (1-16:0, 2-16:1, 3-18:1) [endoplasmic reticulum membrane]
   Genes: ARE1 [YCR048W]

397. PE (1-16:0, 2-18:1) diacylglycerol (1-16:0, 2-16:1) acyltransferase, ER membrane (reversible), EC 2.3.1.158
   triglyceride (1-16:0, 2-16:1, 3-18:1) [endoplasmic reticulum membrane] + 1-acylglycerophosphoethanolamine (16:0) [endoplasmic reticulum membrane] + 6048.08 prot_P40345 [cytoplasm] => diglyceride (1-16:0, 2-16:1) [endoplasmic reticulum membrane] + phosphatidylethanolamine (1-16:0, 2-18:1) [endoplasmic reticulum membrane]
   Genes: LRO1 [YNR008W]

398. diacylglycerol acyltransferase (1-16:0, 2-16:1, 3-18:1), ER membrane, EC 2.3.1.20, 2.3.1.22, 2.3.1.26
   oleoyl-CoA [endoplasmic reticulum membrane] + diglyceride (1-16:0, 2-16:1) [endoplasmic reticulum membrane] + 22.3499 prot_P53629 [cytoplasm] => CoA [endoplasmic reticulum membrane] + triglyceride (1-16:0, 2-16:1, 3-18:1) [endoplasmic reticulum membrane]
   Genes: ARE2 [YNR019W]

399. PE (1-16:1, 2-18:1) diacylglycerol (1-16:0, 2-16:1) acyltransferase, ER membrane (reversible), EC 2.3.1.158
   triglyceride (1-16:0, 2-16:1, 3-18:1) [endoplasmic reticulum membrane] + 1-acylglycerophosphoethanolamine (16:1) [endoplasmic reticulum membrane] + 6048.08 prot_P40345 [cytoplasm] => diglyceride (1-16:0, 2-16:1) [endoplasmic reticulum membrane] + phosphatidylethanolamine (1-16:1, 2-18:1) [endoplasmic reticulum membrane]
   Genes: LRO1 [YNR008W]

400. diacylglycerol acyltransferase (1-16:0, 2-16:1, 3-18:1), ER membrane, EC 2.3.1.20, 2.3.1.22, 2.3.1.26
   oleoyl-CoA [endoplasmic reticulum membrane] + diglyceride (1-16:0, 2-16:1) [endoplasmic reticulum membrane] + 14.4055 prot_Q08650 [cytoplasm] => CoA [endoplasmic reticulum membrane] + triglyceride (1-16:0, 2-16:1, 3-18:1) [endoplasmic reticulum membrane]
   Genes: DGA1 [YOR245C]

401. PE (1-18:0, 2-18:1) diacylglycerol (1-16:0, 2-16:1) acyltransferase, ER membrane (reversible), EC 2.3.1.158
   triglyceride (1-16:0, 2-16:1, 3-18:1) [endoplasmic reticulum membrane] + 1-acylglycerophosphoethanolamine (18:0) [endoplasmic reticulum membrane] + 6048.08 prot_P40345 [cytoplasm] => diglyceride (1-16:0, 2-16:1) [endoplasmic reticulum membrane] + phosphatidylethanolamine (1-18:0, 2-18:1) [endoplasmic reticulum membrane]
   Genes: LRO1 [YNR008W]

402. DAG kinase (1-16:0, 2-16:1), ER membrane, EC 2.7.1.174
   H+ [endoplasmic reticulum membrane] + diglyceride (1-16:0, 2-16:1) [endoplasmic reticulum membrane] + CTP [endoplasmic reticulum membrane] + 8.82743 prot_Q12382 [cytoplasm] => phosphatidate (1-16:0, 2-16:1) [endoplasmic reticulum membrane] + CDP [endoplasmic reticulum membrane]
   Genes: DGK1 [YOR311C]

403. CDP-diacylglycerol synthase (1-16:0, 2-16:1), ER membrane, EC 2.7.7.41
   H+ [endoplasmic reticulum membrane] + phosphatidate (1-16:0, 2-16:1) [endoplasmic reticulum membrane] + CTP [endoplasmic reticulum membrane] + 1.61382 prot_P38221 [cytoplasm] => diphosphate [endoplasmic reticulum membrane] + CDP-diacylglycerol (1-16:0, 2-16:1) [endoplasmic reticulum membrane]
   Genes: CDS1 [YBR029C]

404. CDP-diacylglycerol synthase (1-16:0, 2-16:1), ER membrane (reversible), EC 2.7.7.41
   diphosphate [endoplasmic reticulum membrane] + CDP-diacylglycerol (1-16:0, 2-16:1) [endoplasmic reticulum membrane] + 1.61382 prot_P38221 [cytoplasm] => H+ [endoplasmic reticulum membrane] + phosphatidate (1-16:0, 2-16:1) [endoplasmic reticulum membrane] + CTP [endoplasmic reticulum membrane]
   Genes: CDS1 [YBR029C]

405. phosphatidate (1-16:0, 2-16:1) transport, ER membrane-mitochondrial membrane
   phosphatidate (1-16:0, 2-16:1) [endoplasmic reticulum membrane] => phosphatidate (1-16:0, 2-16:1) [mitochondrial membrane]

406. phosphatidate (1-16:0, 2-16:1) transport, ER membrane-Golgi membrane
   phosphatidate (1-16:0, 2-16:1) [endoplasmic reticulum membrane] => phosphatidate (1-16:0, 2-16:1) [Golgi membrane]

407. PA phosphatase (1-16:0, 2-16:1), Golgi membrane, EC 3.1.3.-, 3.1.3.4
   phosphatidate (1-16:0, 2-16:1) [Golgi membrane] + H2O [Golgi membrane] + 0.758113 prot_Q04396 [cytoplasm] => phosphate [Golgi membrane] + diglyceride (1-16:0, 2-16:1) [Golgi membrane] + 2 H+ [Golgi membrane]
   Genes: LPP1 [YDR503C]

408. phosphatidate (1-16:0, 2-16:1) transport, ER membrane-Golgi membrane (reversible)
   phosphatidate (1-16:0, 2-16:1) [Golgi membrane] => phosphatidate (1-16:0, 2-16:1) [endoplasmic reticulum membrane]

409. phosphatidate (1-16:0, 2-16:1) transport, ER membrane-vacuolar membrane
   phosphatidate (1-16:0, 2-16:1) [endoplasmic reticulum membrane] => phosphatidate (1-16:0, 2-16:1) [vacuolar membrane]

410. PA phosphatase (1-16:0, 2-16:1), vacuolar membrane, EC 3.1.3.4, 3.1.3.81
   phosphatidate (1-16:0, 2-16:1) [vacuolar membrane] + H2O [vacuolar membrane] + 0.0963013 prot_Q05521 [cytoplasm] => phosphate [vacuolar membrane] + diglyceride (1-16:0, 2-16:1) [vacuolar membrane] + 2 H+ [vacuolar membrane]
   Genes: DPP1 [YDR284C]

411. phosphatidate (1-16:0, 2-16:1) transport, ER membrane-vacuolar membrane (reversible)
   phosphatidate (1-16:0, 2-16:1) [vacuolar membrane] => phosphatidate (1-16:0, 2-16:1) [endoplasmic reticulum membrane]

412. phosphatidate (1-16:0, 2-16:1) transport, cell envelope-ER membrane (reversible)
   phosphatidate (1-16:0, 2-16:1) [endoplasmic reticulum membrane] => phosphatidate (1-16:0, 2-16:1) [cell envelope]

413. phosphatidate (1-16:0, 2-16:1) transport, cell envelope-ER membrane
   phosphatidate (1-16:0, 2-16:1) [cell envelope] => phosphatidate (1-16:0, 2-16:1) [endoplasmic reticulum membrane]

414. phosphatidate (1-16:0, 2-16:1) [endoplasmic reticulum membrane] SLIME rxn
   phosphatidate (1-16:0, 2-16:1) [endoplasmic reticulum membrane] => 0.64487 phosphatidate backbone [endoplasmic reticulum membrane] + 0.256429 C16:0 chain [cytoplasm] + 0.254413 C16:1 chain [cytoplasm]

415. phosphatidate transport
   phosphatidate backbone [endoplasmic reticulum membrane] => phosphatidate backbone [cytoplasm]

416. CDP-diacylglycerol synthase (1-16:1, 2-16:1), ER membrane, EC 2.7.7.41
   H+ [endoplasmic reticulum membrane] + phosphatidate (1-16:1, 2-16:1) [endoplasmic reticulum membrane] + CTP [endoplasmic reticulum membrane] + 1.61382 prot_P38221 [cytoplasm] => diphosphate [endoplasmic reticulum membrane] + CDP-diacylglycerol (1-16:1, 2-16:1) [endoplasmic reticulum membrane]
   Genes: CDS1 [YBR029C]

417. CDP-diacylglycerol synthase (1-16:1, 2-16:1), ER membrane (reversible), EC 2.7.7.41
   diphosphate [endoplasmic reticulum membrane] + CDP-diacylglycerol (1-16:1, 2-16:1) [endoplasmic reticulum membrane] + 1.61382 prot_P38221 [cytoplasm] => H+ [endoplasmic reticulum membrane] + phosphatidate (1-16:1, 2-16:1) [endoplasmic reticulum membrane] + CTP [endoplasmic reticulum membrane]
   Genes: CDS1 [YBR029C]

418. phosphatidate (1-16:1, 2-16:1) transport, ER membrane-mitochondrial membrane
   phosphatidate (1-16:1, 2-16:1) [endoplasmic reticulum membrane] => phosphatidate (1-16:1, 2-16:1) [mitochondrial membrane]

419. CDP-diacylglycerol synthase (1-16:1, 2-16:1), mitochondrial membrane, EC 2.7.7.41
   CTP [mitochondrial membrane] + H+ [mitochondrial membrane] + phosphatidate (1-16:1, 2-16:1) [mitochondrial membrane] + 1.61382 prot_P38221 [cytoplasm] => diphosphate [mitochondrial membrane] + CDP-diacylglycerol (1-16:1, 2-16:1) [mitochondrial membrane]
   Genes: CDS1 [YBR029C]

420. CDP-diacylglycerol synthase (1-16:1, 2-16:1), mitochondrial membrane (reversible), EC 2.7.7.41
   diphosphate [mitochondrial membrane] + CDP-diacylglycerol (1-16:1, 2-16:1) [mitochondrial membrane] + 1.61382 prot_P38221 [cytoplasm] => CTP [mitochondrial membrane] + H+ [mitochondrial membrane] + phosphatidate (1-16:1, 2-16:1) [mitochondrial membrane]
   Genes: CDS1 [YBR029C]